# Cardiolipin Biosynthesis CL(14:1(9Z)/18:1(11Z)/18:1(11Z)/18:2(9Z,12Z)) (SMP0097500, PW098523)

Organism: Drosophila melanogaster
Category: Metabolite Pathway / Metabolic

## Description
Cardiolipin (CL) is an important component of the inner mitochondrial membrane where it constitutes about 20% of the total lipid composition. It is essential for the optimal function of numerous enzymes that are involved in mitochondrial energy metabolism (Wikipedia). Cardiolipin biosynthesis occurs mainly in the mitochondria, but there also exists an alternative synthesis route for CDP-diacylglycerol that takes place in the endoplasmic reticulum. This second route may supplement this pathway. All membrane-localized enzymes are coloured dark green in the image. First, dihydroxyacetone phosphate (or glycerone phosphate) from glycolysis is used by the cytosolic enzyme glycerol-3-phosphate dehydrogenase [NAD(+)] to synthesize sn-glycerol 3-phosphate. Second, the mitochondrial outer membrane enzyme glycerol-3-phosphate acyltransferase esterifies an acyl-group to the sn-1 position of sn-glycerol 3-phosphate to form 1-acyl-sn-glycerol 3-phosphate (lysophosphatidic acid or LPA). Third, the enzyme 1-acyl-sn-glycerol-3-phosphate acyltransferase converts LPA into phosphatidic acid (PA or 1,2-diacyl-sn-glycerol 3-phosphate) by esterifying an acyl-group to the sn-2 position of the glycerol backbone. PA is then transferred to the inner mitochondrial membrane to continue cardiolipin synthesis. Fourth, magnesium-dependent phosphatidate cytidylyltransferase catalyzes the conversion of PA into CDP-diacylglycerol. Fifth, CDP-diacylglycerol--glycerol-3-phosphate 3-phosphatidyltransferase synthesizes phosphatidylglycerophosphate (PGP). Sixth, phosphatidylglycerophosphatase and protein-tyrosine phosphatase dephosphorylates PGP to form phosphatidylglycerol (PG). Last, cardiolipin synthase catalyzes the synthesis of cardiolipin by transferring a phosphatidyl group from a second CDP-diacylglycerol to PG. It requires a divalent metal cation cofactor.

## Steps
1. NADH + Dihydroxyacetone phosphate + Hydrogen Ion => NAD + Glycerol 3-phosphate; catalyst: Glycerol-3-phosphate dehydrogenase [NAD(+)], cytoplasmic (Gpdh)
2. Myristoleoyl-CoA + Glycerol 3-phosphate => Coenzyme A + LPA(14:1(9Z)/0:0); catalyst: BcDNA.GH07066 (mino)
3. LPA(14:1(9Z)/0:0) + cis-Vaccenoyl-CoA => Coenzyme A + PA(14:1(9Z)/18:1(11Z)); catalyst: 1-acyl-sn-glycerol-3-phosphate acyltransferase (Agpat1)
4. Transport: PA(14:1(9Z)/18:1(11Z)) [Mitochondrial Outer Membrane] => PA(14:1(9Z)/18:1(11Z)) [Mitochondrial Inner Membrane]
5. Cytidine triphosphate + PA(14:1(9Z)/18:1(11Z)) => CDP-DG(14:1(9Z)/18:1(11Z)) + Pyrophosphate; catalyst: Phosphatidate cytidylyltransferase (CdsA-RA); EC 2.7.7.41
6. CDP-DG(14:1(9Z)/18:1(11Z)) + Glycerol 3-phosphate => Cytidine monophosphate + PGP(14:1(9Z)/18:1(11Z)); catalyst: CDP-diacylglycerol--glycerol-3-phosphate 3-phosphatidyltransferase (PL D); EC 2.7.8.5
7. PGP(14:1(9Z)/18:1(11Z)) + Water => PG(14:1(9Z)/18:1(11Z)) + Phosphate; catalyst: Phosphatidylglycerophosphatase and protein-tyrosine phosphatase 1 (PTPMT1)
8. PG(14:1(9Z)/18:1(11Z)) + CDP-DG(18:1(11Z)/18:2(9Z,12Z)) => Cytidine monophosphate + CL(14:1(9Z)/18:1(11Z)/18:1(11Z)/18:2(9Z,12Z)); catalyst: Probable cardiolipin synthase (CMP-forming) (CLS)

## Linked pathways
Glycolysis via Dihydroxyacetone phosphate

## Proteins
Phosphatidate cytidylyltransferase (CdsA-RA, B6IDT4); BcDNA.GH07066 (mino, Q9Y137); 1-acyl-sn-glycerol-3-phosphate acyltransferase (Agpat1, Q9VYJ4); Glycerol-3-phosphate dehydrogenase [NAD(+)], cytoplasmic (Gpdh, Q9VML0); CDP-diacylglycerol--glycerol-3-phosphate 3-phosphatidyltransferase (PL D, Q9VE36); Phosphatidylglycerophosphatase and protein-tyrosine phosphatase 1 (PTPMT1, Q9VCI6); Probable cardiolipin synthase (CMP-forming) (CLS, Q9VBN4)

## Metabolites
CDP-DG(14:1(9Z)/18:1(11Z)); CDP-DG(18:1(11Z)/18:2(9Z,12Z)); CL(14:1(9Z)/18:1(11Z)/18:1(11Z)/18:2(9Z,12Z)); Coenzyme A; Cytidine monophosphate; Cytidine triphosphate; Dihydroxyacetone phosphate; Glycerol 3-phosphate; Hydrogen Ion; LPA(14:1(9Z)/0:0); Myristoleoyl-CoA; NAD; NADH; PA(14:1(9Z)/18:1(11Z)); PG(14:1(9Z)/18:1(11Z)); PGP(14:1(9Z)/18:1(11Z)); Phosphate; Pyrophosphate; Water; cis-Vaccenoyl-CoA

## References
PMID 21676256, PMID 22409430, PMID 21985965, PMID 10731132, PMID 12537568, PMID 12537572